Model Exported from COBRA Toolbox (HaijiaoShi/BIM): Folate Metabolism
Organism: an organism or community that the file does not name
15 reactions and 12 genes.
The model file names no subsystems; reactions are grouped by the subsystem or pathway that their identifiers have in BiGG, VMH, KEGG or MetaCyc, so a group may be only a fragment of its pathway.

1. S-Aminomethyldihydrolipoylprotein:(6S)-tetrahydrofolate aminomethyltransferase (ammonia-forming), EC 2.1.2.10
   5-Formyltetrahydrofolate + H+ => H2O + 5,10-Methenyltetrahydrofolate  (cytosol)
   Genes: RTMO00049

2. 5,10-Methenyltetrahydrofolate 5-hydrolase (decyclizing), EC 1.5.1.15, 3.5.4.9
   H2O + 5,10-Methenyltetrahydrofolate => 10-Formyltetrahydrofolate + H+  (cytosol)
   Genes: RTMO01996

3. 10-Formyltetrahydrofolate amidohydrolase (No1), EC 3.5.1.10
   10-Formyltetrahydrofolate + H2O + 0.62649 prot_AOT13_RS12630 => Formate + H+ + Tetrahydrofolate  (cytosol)
   Genes: RTMO02325

4. Formate:tetrahydrofolate ligase (ADP-forming) (No1), EC 6.3.4.3
   ATP + Formate + Tetrahydrofolate + 0.096279 prot_AOT13_RS12020 => 10-Formyltetrahydrofolate + ADP + Orthophosphate  (cytosol)
   Genes: RTMO02130

5. 5,10-methylenetetrahydrofolate:NADP+ oxidoreductase (reversible) (No1), EC 1.5.1.5
   5,10-Methenyltetrahydrofolate + NADPH + 0.50053 prot_AOT13_RS16475 => 5,10-Methylenetetrahydrofolate + NADP+  (cytosol)
   Genes: RTMO01996

6. 5,10-methylenetetrahydrofolate:NADP+ oxidoreductase, EC 1.5.1.5
   5,10-Methylenetetrahydrofolate + NADP+ => 5,10-Methenyltetrahydrofolate + NADPH  (cytosol)
   Genes: RTMO01996

7. 2-Amino-4-hydroxy-6-(erythro-1,2,3-trihydroxypropyl) dihydropteridine triphosphate phosphohydrolase (alkaline optimum), EC 3.1.3.1
   2-Amino-4-hydroxy-6-(erythro-1,2,3-trihydroxypropyl)dihydropteridine + 3 H2O => 2-Amino-4-hydroxy-6-(D-erythro-1,2,3-trihydroxypropyl)-7,8- + 2 H+ + 3 Orthophosphate  (cytosol)
   Genes: RTMO01667

8. Glycolaldehyde dehydrogenase, EC 1.2.1.21
   Glycolaldehyde + H2O + NAD+ => Glycolate + 2 H+ + NADH  (cytosol)
   Genes: RTMO06065

9. glycine synthase (No1), EC 1.4.4.2, 1.8.1.4, 2.1.2.10
   0.038077 prot_AOT13_RS16365 + pmet_GLYCL => CO2 + 5,10-Methylenetetrahydrofolate + NADH + Ammonium  (cytosol)
   Genes: RTMO00135 or RTMO01152 or RTMO00827 or RTMO00049 or RTMO00047 or RTMO00046

10. glycine synthase (No2), EC 1.4.4.2, 1.8.1.4, 2.1.2.10
   pmet_GLYCL + 0.029217 prot_AOT13_RS16625 => CO2 + 5,10-Methylenetetrahydrofolate + NADH + Ammonium  (cytosol)
   Genes: RTMO00135 or RTMO01152 or RTMO00827 or RTMO00049 or RTMO00047 or RTMO00046

11. glycine synthase (No3), EC 1.4.4.2, 1.8.1.4, 2.1.2.10
   pmet_GLYCL + 0.35184 prot_AOT13_RS16630 => CO2 + 5,10-Methylenetetrahydrofolate + NADH + Ammonium  (cytosol)
   Genes: RTMO00135 or RTMO01152 or RTMO00827 or RTMO00049 or RTMO00047 or RTMO00046

12. 5,10-Methenyltetrahydrofolate 5-hydrolase (decyclizing) (reversible) (No1), EC 1.5.1.15, 3.5.4.9
   0.010123 prot_GHH_c16680 + pmet_MTHFC_REV => H2O + 5,10-Methenyltetrahydrofolate  (cytosol)
   Genes: RTMO01996

13. 5,10-Methenyltetrahydrofolate 5-hydrolase (decyclizing) (reversible) (No2), EC 1.5.1.15, 3.5.4.9
   0.12884 prot_AOT13_RS16475 + pmet_MTHFC_REV => H2O + 5,10-Methenyltetrahydrofolate  (cytosol)
   Genes: RTMO01996

14. dihydrofolate:NADP+ oxidoreductase (No1)
   Dihydrofolate + NADP+ + 1.9508 prot_AOT13_RS12145 => Folate + H+ + NADPH  (cytosol)
   Genes: RTMO02100

15. dihydrofolate:NADP+ oxidoreductase (reversible) (No1)
   Folate + H+ + NADPH + 158.73 prot_AOT13_RS12145 => Dihydrofolate + NADP+  (cytosol)
   Genes: RTMO02100

Genes: RTMO01996, RTMO00049, RTMO01667, RTMO06065, RTMO02130, RTMO02325, RTMO00135, RTMO01152, RTMO00827, RTMO00047, RTMO00046, RTMO02100